Galactose metabolism in Escherichia coli P02997067 6
Subsystem of AGORA2 Escherichia coli P02997067 6, a genome-scale metabolic model of Escherichia coli P02997067 6, version 2.01. It holds 11 reactions and 12 genes.

1. galactonate dehydratase, EC 4.2.1.6
   D-Galactonate => 2-Dehydro-3-deoxy-D-galactonate + H2O  (cytosol)
   Genes: ECP029970676_RS23725

2. 2-dehydro-3-deoxygalactonokinase, EC 2.7.1.58
   2-Dehydro-3-deoxy-D-galactonate + ATP => 2-Dehydro-3-deoxy-D-galactonate 6-phosphate + ADP + H+  (cytosol)
   Genes: ECP029970676_RS23735

3. 2-dehydro-3-deoxy-6-phosphogalactonate aldolase, EC 4.1.2.21
   2-Dehydro-3-deoxy-D-galactonate 6-phosphate <=> Glyceraldehyde 3-phosphate + Pyruvate  (cytosol)
   Genes: ECP029970676_RS23730

4. Tagatose-bisphosphate aldolase, EC 4.1.2.40
   D-Tagatose 1,6-biphosphate <=> Dihydroxyacetone phosphate + Glyceraldehyde 3-phosphate  (cytosol)
   Genes: ECP029970676_RS20915

5. Galactitol-1-phosphate dehydrogenase, EC 1.1.1.251
   Galactitol 1-phosphate + NAD+ <=> H+ + NADH + D-Tagatose 6-phosphate  (cytosol)
   Genes: ECP029970676_RS15110

6. b-galactosidase, EC 3.2.1.23
   H2O + Lactose => D-Galactose + D-glucose  (cytosol)
   Genes: ECP029970676_RS04110

7. Galactokinase, EC 2.7.1.6
   ATP + D-Galactose => ADP + D-galactopyranose 1-phosphate + H+  (cytosol)
   Genes: ECP029970676_RS09020

8. Galactose-1-Phosphate Uridylyltransferase, EC 2.7.7.10, 2.7.7.64
   D-galactopyranose 1-phosphate + H+ + UTP <=> Diphosphate + UDP-D-galactose(2-)  (cytosol)
   Genes: ECP029970676_RS09025

9. UDPglucose 4-Epimerase, EC 5.1.3.2
   UDPglucose <=> UDP-D-galactose(2-)  (cytosol)
   Genes: ECP029970676_RS14680 or ECP029970676_RS09030

10. UDPglucose-Hexose-1-Phosphate Uridylyltransferase, EC 2.7.7.12
   D-galactopyranose 1-phosphate + UDPglucose <=> D-Glucose 1-phosphate + UDP-D-galactose(2-)  (cytosol)

11. UTP-Glucose-1-Phosphate Uridylyltransferase, EC 2.7.7.9
   D-Glucose 1-phosphate + H+ + UTP <=> Diphosphate + UDPglucose  (cytosol)
   Genes: ECP029970676_RS14675 or ECP029970676_RS09915